# Pyruvate metabolism - Agaricus bisporus var. bisporus H97
KEGG pathway abv00620
Organism: Agaricus bisporus var. bisporus H97 (Eukaryotes > Fungi > Basidiomycetes > Agaricomycetes)
The steps and any description are KEGG's general ones. This genome's genes are matched to them by orthology.
Class: Metabolism > Carbohydrate metabolism

## Pyruvate oxidation, pyruvate => acetyl-CoA (module M00307, complete in this genome)
(1) Pyruvate + Thiamin diphosphate => 2-(alpha-Hydroxyethyl)thiamine diphosphate. Pyruvate + Thiamin diphosphate <=> 2-(alpha-Hydroxyethyl)thiamine diphosphate + CO2 (R00014, EC 1.2.4.1). Catalysed by pyruvate dehydrogenase E1 component subunit alpha: AGABI2DRAFT_195227 (AGABI2DRAFT195227); pyruvate dehydrogenase E1 component subunit beta: AGABI2DRAFT_150247 (AGABI2DRAFT150247).
(2) 2-(alpha-Hydroxyethyl)thiamine diphosphate + Enzyme N6-(lipoyl)lysine <=> [Dihydrolipoyllysine-residue acetyltransferase] S-acetyldihydrolipoyllysine + Thiamin diphosphate (R03270, EC 1.2.4.1). Catalysed by pyruvate dehydrogenase E1 component subunit alpha: AGABI2DRAFT_195227; pyruvate dehydrogenase E1 component subunit beta: AGABI2DRAFT_150247.
(3) [Dihydrolipoyllysine-residue acetyltransferase] S-acetyldihydrolipoyllysine <=> Acetyl-CoA + Enzyme N6-(dihydrolipoyl)lysine. Acetyl-CoA + Enzyme N6-(dihydrolipoyl)lysine <=> CoA + [Dihydrolipoyllysine-residue acetyltransferase] S-acetyldihydrolipoyllysine (R02569, EC 2.3.1.12). Catalysed by pyruvate dehydrogenase E2 component (dihydrolipoyllysine-residue acetyltransferase): AGABI2DRAFT_214484 (AGABI2DRAFT214484).
- Alternative to steps 1-3: Pyruvate => Acetyl-CoA. Pyruvate + CoA + NAD+ <=> Acetyl-CoA + CO2 + NADH + H+ (R00209, EC 1.2.1.104). Catalysed by pyruvate dehydrogenase E1 component subunit alpha: AGABI2DRAFT_195227; pyruvate dehydrogenase E1 component subunit beta: AGABI2DRAFT_150247; dihydrolipoyl dehydrogenase: AGABI2DRAFT_193748 (AGABI2DRAFT193748); pyruvate dehydrogenase E2 component (dihydrolipoyllysine-residue acetyltransferase): AGABI2DRAFT_214484.
(4) Enzyme N6-(dihydrolipoyl)lysine <=> Enzyme N6-(lipoyl)lysine. Enzyme N6-(dihydrolipoyl)lysine + NAD+ <=> Enzyme N6-(lipoyl)lysine + NADH + H+ (R07618, EC 1.8.1.4). Catalysed by dihydrolipoyl dehydrogenase: AGABI2DRAFT_193748.

## Further reactions
- (S)-Malate <=> Pyruvate + CO2. (S)-Malate + NADP+ <=> Pyruvate + CO2 + NADPH + H+ (R00216, EC 1.1.1.40). Catalysed by malate dehydrogenase (oxaloacetate-decarboxylating)(NADP+): AGABI2DRAFT_186569 (AGABI2DRAFT186569), AGABI2DRAFT_194243 (AGABI2DRAFT194243).
- Oxaloacetate <=> (S)-Malate. (S)-Malate + NAD+ <=> Oxaloacetate + NADH + H+ (R00342, EC 1.1.1.37). Catalysed by malate dehydrogenase: AGABI2DRAFT_192140 (AGABI2DRAFT192140), AGABI2DRAFT_187815 (AGABI2DRAFT187815).
- Phosphoenolpyruvate => Pyruvate. ATP + Pyruvate <=> ADP + Phosphoenolpyruvate (R00200, EC 2.7.1.40). Catalysed by pyruvate kinase: AGABI2DRAFT_189950 (AGABI2DRAFT189950).
- Acetate <=> Acetyl adenylate. ATP + Acetate <=> Diphosphate + Acetyl adenylate (R00316, EC 6.2.1.1). Catalysed by acetyl-CoA synthetase: AGABI2DRAFT_194754 (AGABI2DRAFT194754).
- Acetyl adenylate <=> Acetyl-CoA. Acetyl adenylate + CoA <=> AMP + Acetyl-CoA (R00236, EC 6.2.1.1). Catalysed by acetyl-CoA synthetase: AGABI2DRAFT_194754.
- Acetyl-CoA => Acetoacetyl-CoA. 2 Acetyl-CoA <=> CoA + Acetoacetyl-CoA (R00238, EC 2.3.1.9). Catalysed by acetyl-CoA C-acetyltransferase: AGABI2DRAFT_191802 (AGABI2DRAFT191802).
- Acetyl-CoA => (R)-2-Hydroxybutane-1,2,4-tricarboxylate. Acetyl-CoA + H2O + 2-Oxoglutarate <=> (R)-2-Hydroxybutane-1,2,4-tricarboxylate + CoA (R00271, EC 2.3.3.14). Catalysed by homocitrate synthase: AGABI2DRAFT_191298 (AGABI2DRAFT191298).
- Acetyl-CoA => (S)-Malate. (S)-Malate + CoA <=> Acetyl-CoA + H2O + Glyoxylate (R00472, EC 2.3.3.9). Catalysed by malate synthase: AGABI2DRAFT_188880 (AGABI2DRAFT188880).
- (S)-Malate <=> Pyruvate. (S)-Malate + NAD+ <=> Pyruvate + CO2 + NADH + H+ (R00214, EC 1.1.1.38). Catalysed by malate dehydrogenase (oxaloacetate-decarboxylating): AGABI2DRAFT_62584 (AGABI2DRAFT62584).
- Pyruvate => Oxaloacetate. ATP + Pyruvate + HCO3- <=> ADP + Orthophosphate + Oxaloacetate (R00344, EC 6.4.1.1). Catalysed by pyruvate carboxylase: AGABI2DRAFT_193409 (AGABI2DRAFT193409), AGABI2DRAFT_208578 (AGABI2DRAFT208578).
- Acetyl-CoA => Malonyl-CoA. ATP + Acetyl-CoA + HCO3- <=> ADP + Orthophosphate + Malonyl-CoA (R00742, EC 6.4.1.2). Catalysed by acetyl-CoA carboxylase / biotin carboxylase 1: AGABI2DRAFT_206128 (AGABI2DRAFT206128).
- Acetyl-CoA => alpha-Isopropylmalate. alpha-Isopropylmalate + CoA <=> Acetyl-CoA + 3-Methyl-2-oxobutanoic acid + H2O (R01213, EC 2.3.3.13). Catalysed by 2-isopropylmalate synthase: AGABI2DRAFT_115052 (AGABI2DRAFT115052).
- (R)-Lactate => Pyruvate. (R)-Lactate + 2 Ferricytochrome c <=> Pyruvate + 2 Ferrocytochrome c + 2 H+ (R00197, EC 1.1.2.4). Catalysed by D-lactate dehydrogenase (cytochrome): AGABI2DRAFT_186545 (AGABI2DRAFT186545), AGABI2DRAFT_199668 (AGABI2DRAFT199668).
- Pyruvate => (R)-Lactate. Pyruvate + (R)-2-Hydroxyglutarate <=> (R)-Lactate + 2-Oxoglutarate (R11593, EC 1.1.99.40). Catalysed by (R)-2-hydroxyglutarate---pyruvate transhydrogenase: AGABI2DRAFT_60921 (AGABI2DRAFT60921).
- (R)-Lactate <=> Pyruvate. (R)-Lactate + NAD+ <=> Pyruvate + NADH + H+ (R00704, EC 1.1.1.28). Catalysed by D-lactate dehydrogenase: AGABI2DRAFT_217388 (AGABI2DRAFT217388).
- Phosphoenolpyruvate => Pyruvate. Nucleoside triphosphate + Pyruvate <=> NDP + Phosphoenolpyruvate (R02320, EC 2.7.1.40). Catalysed by pyruvate kinase: AGABI2DRAFT_189950.
- (S)-Malate <=> Fumarate. (S)-Malate <=> Fumarate + H2O (R01082, EC 4.2.1.2). Catalysed by fumarate hydratase, class II: AGABI2DRAFT_133137 (AGABI2DRAFT133137).
- (S)-Lactate => Pyruvate. (S)-Lactate + 2 Ferricytochrome c <=> Pyruvate + 2 Ferrocytochrome c + 2 H+ (R00196, EC 1.1.2.3). Catalysed by L-lactate dehydrogenase (cytochrome): AGABI2DRAFT_192811 (AGABI2DRAFT192811), AGABI2DRAFT_192815 (AGABI2DRAFT192815), AGABI2DRAFT_189719 (AGABI2DRAFT189719).
- (S)-Lactate => Acetate. (S)-Lactate + Oxygen <=> Acetate + CO2 + H2O (R00319, EC 1.13.12.4). Catalysed by lactate 2-monooxygenase: AGABI2DRAFT_179188 (AGABI2DRAFT179188), AGABI2DRAFT_119340 (AGABI2DRAFT119340).
- Acetaldehyde <=> Acetate. Acetaldehyde + NAD+ + H2O <=> Acetate + NADH + H+ (R00710, EC 1.2.1.3). Catalysed by aldehyde dehydrogenase (NAD+): AGABI2DRAFT_73831 (AGABI2DRAFT73831), AGABI2DRAFT_196116 (AGABI2DRAFT196116), AGABI2DRAFT_71215 (AGABI2DRAFT71215), AGABI2DRAFT_196129 (AGABI2DRAFT196129), AGABI2DRAFT_123293 (AGABI2DRAFT123293), AGABI2DRAFT_181641 (AGABI2DRAFT181641), AGABI2DRAFT_212840 (AGABI2DRAFT212840), AGABI2DRAFT_196132 (AGABI2DRAFT196132), AGABI2DRAFT_135276 (AGABI2DRAFT135276), AGABI2DRAFT_195248 (AGABI2DRAFT195248), AGABI2DRAFT_188299 (AGABI2DRAFT188299), AGABI2DRAFT_79306 (AGABI2DRAFT79306), AGABI2DRAFT_148348 (AGABI2DRAFT148348), AGABI2DRAFT_73468 (AGABI2DRAFT73468); aldehyde dehydrogenase family 7 member A1: AGABI2DRAFT_194900 (AGABI2DRAFT194900).
- Ethanol <=> Acetaldehyde. Ethanol + NAD+ <=> Acetaldehyde + NADH + H+ (R00754, EC 1.1.1.1). Catalysed by S-(hydroxymethyl)glutathione dehydrogenase / alcohol dehydrogenase: AGABI2DRAFT_191754 (AGABI2DRAFT191754); alcohol dehydrogenase, propanol-preferring: AGABI2DRAFT_194191 (AGABI2DRAFT194191), AGABI2DRAFT_190960 (AGABI2DRAFT190960).
- (R)-S-Lactoylglutathione => (R)-Lactate. (R)-S-Lactoylglutathione + H2O <=> Glutathione + (R)-Lactate (R01736, EC 3.1.2.6). Catalysed by hydroxyacylglutathione hydrolase: AGABI2DRAFT_190609 (AGABI2DRAFT190609).
- (R)-Lactaldehyde <=> Methylglyoxal. (R)-Lactaldehyde + NAD+ <=> Methylglyoxal + NADH + H+ (R02527, EC 1.1.1.79). Catalysed by glyoxylate/hydroxypyruvate reductase: AGABI2DRAFT_120752 (AGABI2DRAFT120752).
- (R)-S-Lactoylglutathione <=> Methylglyoxal. (R)-S-Lactoylglutathione <=> Glutathione + Methylglyoxal (R02530, EC 4.4.1.5). Catalysed by lactoylglutathione lyase: AGABI2DRAFT_201037 (AGABI2DRAFT201037), AGABI2DRAFT_229618 (AGABI2DRAFT229618).

## Compounds on the reference map, across all species
Pyruvate; Acetyl-CoA; Acetate; Oxaloacetate; Succinate; Formate; Thiamin diphosphate; Phosphoenolpyruvate; Malonyl-CoA; Acetaldehyde; Fumarate; (S)-Malate; (S)-Lactate; Acetyl phosphate; (R)-Lactate; Acetoacetyl-CoA; (S)-Lactaldehyde; Ethanol; Methylglyoxal; (R)-Lactaldehyde; (R)-2-Hydroxybutane-1,2,4-tricarboxylate; (R)-2-Ethylmalate; alpha-Isopropylmalate; Acetylenedicarboxylate; (R)-S-Lactoylglutathione; 2-Hydroxyethylenedicarboxylate; 2-(alpha-Hydroxyethyl)thiamine diphosphate; Acetyl adenylate; 2-Propylmalate; Enzyme N6-(lipoyl)lysine; Enzyme N6-(dihydrolipoyl)lysine; [Dihydrolipoyllysine-residue acetyltransferase] S-acetyldihydrolipoyllysine

## Modules complete in this genome
- Pyruvate oxidation, pyruvate => acetyl-CoA (M00307)

## Related pathways
- Glycolysis / Gluconeogenesis; Citrate cycle (TCA cycle); Fatty acid biosynthesis; Alanine, aspartate and glutamate metabolism; Glycine, serine and threonine metabolism; Valine, leucine and isoleucine biosynthesis; Lysine biosynthesis; Glyoxylate and dicarboxylate metabolism; Propanoate metabolism; Butanoate metabolism; Nicotinate and nicotinamide metabolism
